Terpenoid backbone biosynthesis in Bacillus subtilis QB928
Subsystem of AGORA2 Bacillus subtilis QB928, a genome-scale metabolic model of Bacillus subtilis QB928, version 2.01. It holds 15 reactions and 9 genes.

1. 1-deoxy-D-xylulose 5-phosphate synthase (DXPS), EC 4.1.3.37
   Glyceraldehyde 3-phosphate + H+ + Pyruvate -> CO2 + 1-deoxy-D-xylulose 5-phosphate  (cytosol)
   Genes: B657_RS13165

2. 1-deoxy-D-xylulose reductoisomerase, reversible (DXPRIr), EC 1.1.1.267
   1-deoxy-D-xylulose 5-phosphate + H+ + NADPH <-> 2-C-methyl-D-erythritol 4-phosphate + NADP+  (cytosol)
   Genes: B657_RS09035

3. 2-C-methyl-D-erythritol 4-phosphate cytidylyltransferase (MEPCT), EC 2.7.7.60
   2-C-methyl-D-erythritol 4-phosphate + CTP + H+ -> 4-(cytidine 5-diphospho)-2-C-methyl-D-erythritol + Diphosphate  (cytosol)
   Genes: B657_RS00620

4. 4-(cytidine 5-diphospho)-2-C-methyl-D-erythritol kinase (CDPMEK), EC 2.7.1.148
   4-(cytidine 5-diphospho)-2-C-methyl-D-erythritol + ATP -> 2-phospho-4-(cytidine 5-diphospho)-2-C-methyl-D-erythritol + ADP + H+  (cytosol)
   Genes: B657_RS00305

5. 2-C-methyl-D-erythritol 2,4-cyclodiphosphate synthase (MECDPS), EC 4.6.1.12
   2-phospho-4-(cytidine 5-diphospho)-2-C-methyl-D-erythritol -> 2-C-methyl-D-erythritol 2,4-cyclodiphosphate + CMP  (cytosol)
   Genes: B657_RS00625

6. 2C-methyl-D-erythritol 2,4 cyclodiphosphate dehydratase (MECDPDH2), EC 1.17.7.1
   2-C-methyl-D-erythritol 2,4-cyclodiphosphate + NADH -> 1-hydroxy-2-methyl-2-(E)-butenyl 4-diphosphate + H2O + NAD+  (cytosol)
   Genes: B657_RS13575

7. 1-hydroxy-2-methyl-2-(E)-butenyl 4-diphosphate reductase (dmpp) (DMPPS), EC 1.17.1.2
   1-hydroxy-2-methyl-2-(E)-butenyl 4-diphosphate + H+ + NADH -> Dimethylallyl diphosphate + H2O + NAD+  (cytosol)
   Genes: B657_RS13620

8. 4-hydroxy-3-methylbut-2-enyl diphosphate reductase (NADP), reversible (DMPPS2r), EC 1.17.1.2
   1-hydroxy-2-methyl-2-(E)-butenyl 4-diphosphate + H+ + NADPH <-> Dimethylallyl diphosphate + H2O + NADP+  (cytosol)
   Genes: B657_RS13620

9. 1-hydroxy-2-methyl-2-(E)-butenyl 4-diphosphate reductase (ipdp) (IPDPS), EC 1.17.1.2
   1-hydroxy-2-methyl-2-(E)-butenyl 4-diphosphate + H+ + NADH -> H2O + Isopentenyl diphosphate + NAD+  (cytosol)
   Genes: B657_RS13620

10. geranylgeranyltranstransferase (GGTT), EC 2.5.1.81
   2-trans,6-trans,10-trans-geranylgeranyl diphosphate(3-) + Isopentenyl diphosphate -> all-trans-Pentaprenyl diphosphate + Diphosphate  (cytosol)
   Genes: B657_RS12355 or B657_RS12365

11. trans-pentaprenyltranstransferase (PPTT), EC 2.5.1.90
   Isopentenyl diphosphate + all-trans-Pentaprenyl diphosphate -> all-trans-Hexaprenyl diphosphate + Diphosphate  (cytosol)
   Genes: B657_RS12355 or B657_RS12365

12. trans-hexaprenyltranstransferase (HEXTT), EC 2.5.1.30
   all-trans-Hexaprenyl diphosphate + Isopentenyl diphosphate -> all-trans-Heptaprenyl diphosphate + Diphosphate  (cytosol)
   Genes: B657_RS12355 and B657_RS12365

13. all-trans-Heptaprenyltransferase (HETT), EC 2.5.1.90
   all-trans-Heptaprenyl diphosphate + Isopentenyl diphosphate -> all-trans-Octaprenyl diphosphate + Diphosphate  (cytosol)

14. prenyl transferase (PREN), EC 2.5.1.30
   Farnesyl diphosphate + 4 Isopentenyl diphosphate -> all-trans-Heptaprenyl diphosphate + 4 Diphosphate  (cytosol)

15. isopentenyl-diphosphateNAD(P)+ oxidoreductase (IPDPS2), EC 1.17.1.2
   1-hydroxy-2-methyl-2-(E)-butenyl 4-diphosphate + H+ + NADPH -> H2O + Isopentenyl diphosphate + NADP+  (cytosol)
   Genes: B657_RS13620